bin_001 (David-Lee86/min-com-choc): ethanol degradation II
Organism: an organism or community that the file does not name
3 reactions and 7 genes.

reaction | equation | compartment | EC | gene rule | PMID
ALCOHOL-DEHYDROG-RXN: Ethanol:NAD+ oxidoreductase | ethanol + NAD+ <=> acetaldehyde + NADH + H+ | cytosol | - | (bin_001_contig3_52709_53155_-) or (bin_001_contig3_53245_53775_-) or (bin_001_contig22_74769_75890_-) or (bin_001_contig3_359114_360142_+) | -
RXN66-3: Acetaldehyde:NAD+ oxidoreductase | acetaldehyde + H2O + NAD+ => acetate + NADH + 2 H+ | cytosol | - | (bin_001_contig14_14162_14485_+) or (bin_001_contig13_4806_5846_-) | -
ACETATE--COA-LIGASE-RXN: Acetate:CoA ligase (AMP-forming) | CoA + acetate + ATP <=> acetyl-CoA + diphosphate + AMP | cytosol | - | bin_001_contig3_485655_487577_- | -

Genes: bin_001_contig14_14162_14485_+, bin_001_contig13_4806_5846_-, bin_001_contig3_52709_53155_-, bin_001_contig3_53245_53775_-, bin_001_contig22_74769_75890_-, bin_001_contig3_359114_360142_+, bin_001_contig3_485655_487577_-